Glycolysis / Gluconeogenesis in Bifidobacterium animalis subsp. lactis (strain BB-12)
Subsystem of Path2Models BMID000000141495, a genome-scale metabolic model of Bifidobacterium animalis subsp. lactis (strain BB-12). It holds 25 reactions and 21 genes.
The model assigns no subsystems; reactions are grouped by the KEGG pathway of their KEGG reaction, so a group may be only a fragment of its pathway. Arrows are two-way because the pipeline did not curate directions.

reaction | equation | compartment | EC | gene rule | PMID
D-fructose-1,6-bisphosphate D-glyceraldehyde-3-phosphate-lyase (glycerone-phosphate-forming) | D-fructofuranose 1,6-bisphosphate(4-) <-> D-glyceraldehyde 3-phosphate + glycerone phosphate | intracellular | 4.1.2.13 | BIF_01437 | -
D-glyceraldehyde-3-phosphate:NAD+ oxidoreductase (phosphorylating) | H(+) + NADH(2-) + 3-phosphonato-D-glyceroyl phosphate(4-) <-> D-glyceraldehyde 3-phosphate + NAD(+) + phosphate | intracellular | 1.2.1.12, 1.2.1.13, 1.2.1.59 | BIF_00940 | -
D-glyceraldehyde-3-phosphate aldose-ketose-isomerase | glycerone phosphate <-> D-glyceraldehyde 3-phosphate | intracellular | 5.3.1.1 | BIF_01901 | -
D-glyceraldehyde-3-phosphate:NADP+ oxidoreductase (phosphorylating) | H(+) + 3-phosphonato-D-glyceroyl phosphate(4-) + NADPH <-> NADP(+) + D-glyceraldehyde 3-phosphate + phosphate | intracellular | 1.2.1.13, 1.2.1.59 | BIF_00940 | -
Ethanol:NADP+ oxidoreductase | H(+) + NADPH + acetaldehyde <-> ethanol + NADP(+) | intracellular | 1.1.1.1, 1.1.1.184, 1.1.1.191, 1.1.1.2, 1.1.1.21, 1.1.1.215, 1.1.1.263, 1.1.1.265, 1.1.1.283, 1.1.1.71, 1.1.1.72, 1.1.1.79, 1.1.1.91 | BIF_02099 | -
ethanol:NAD+ oxidoreductase | H(+) + NADH(2-) + acetaldehyde <-> ethanol + NAD(+) | intracellular | 1.1.1.1, 1.1.1.6, 1.1.1.71, 1.1.1.78 | BIF_02099 | -
ethanol:cytochrome c oxidoreductase | 2 H(+) + 2 ferrocytochrome c + acetaldehyde <-> 2 ferricytochrome c + ethanol | intracellular | 1.1.2.8 | BIF_02099 | -
ethanol:cytochrome c oxidoreductase | 2 H(+) + 2 a reduced cytochrome cL + acetaldehyde <-> ethanol + 2 Cytochrome cL | intracellular | 1.1.2.7 | BIF_02099 | -
(S)-Lactate:NAD+ oxidoreductase | H(+) + NADH(2-) + pyruvate <-> (S)-lactate + NAD(+) | intracellular | 1.1.1.27 | BIF_00382 or BIF_00419 | -
enzyme N6-(dihydrolipoyl)lysine:NAD+ oxidoreductase | H(+) + NADH(2-) + Enzyme N6-(lipoyl)lysine <-> dihydrolipoylprotein + NAD(+) | intracellular | 1.8.1.4 | BIF_01803 | -
acetyl-CoA:enzyme N6-(dihydrolipoyl)lysine S-acetyltransferase | dihydrolipoylprotein + acetyl-CoA(4-) <-> CoA + [Dihydrolipoyllysine-residue acetyltransferase] S-acetyldihydrolipoyllysine | intracellular | 2.3.1.12 | BIF_01803 | -
R03270 | H(+) + [Dihydrolipoyllysine-residue acetyltransferase] S-acetyldihydrolipoyllysine + Thiamine diphosphate <-> 2-Hydroxyethyl-ThPP + Enzyme N6-(lipoyl)lysine | intracellular | 1.2.4.1 | BIF_01803 | -
pyruvate:thiamin diphosphate acetaldehydetransferase (decarboxylating) | H(+) + H(+) + pyruvate + Thiamine diphosphate <-> CO(2) + 2-Hydroxyethyl-ThPP | intracellular | 1.2.4.1, 2.2.1.6, 4.1.1.1 | BIF_00863 or BIF_01769 or BIF_01803 | -
pyruvate:ferredoxin 2-oxidoreductase (CoA-acetylating) | H(+) + CO(2) + reduced ferredoxin + acetyl-CoA(4-) <-> CoA + oxidized ferredoxin + pyruvate | intracellular | 1.2.7.-, 1.2.7.1 | BIF_00155 or BIF_01803 | -
ATP:pyruvate 2-O-phosphotransferase | pyruvate + ATP <-> H(+) + ADP + phosphoenolpyruvate | intracellular | 2.7.1.40 | BIF_00125 | -
2-phospho-D-glycerate hydro-lyase (phosphoenolpyruvate-forming) | H2O + phosphoenolpyruvate <-> 2-phospho-D-glycerate | intracellular | 4.2.1.11 | BIF_01197 | -
2-Phospho-D-glycerate 2,3-phosphomutase | 3-phospho-D-glycerate <-> 2-phospho-D-glycerate | intracellular | 5.4.2.1, 5.4.2.4 | BIF_00391 or BIF_00415 or BIF_01127 or BIF_01682 or BIF_01798 | -
ATP:oxaloacetate carboxy-lyase (transphosphorylating;phosphoenolpyruvate-forming) | CO(2) + ADP + phosphoenolpyruvate <-> ATP + oxaloacetate | intracellular | 4.1.1.49 | BIF_01297 | -
GTP:oxaloacetate carboxy-lyase (adding GTP;phosphoenolpyruvate-forming) | H(+) + oxaloacetate + GTP <-> CO(2) + GDP(2-) + phosphoenolpyruvate | intracellular | 4.1.1.32 | BIF_01297 | -
ITP:oxaloacetate carboxy-lyase (adding ITP; phosphoenolpyruvate-forming) | H(+) + CO(2) + phosphoenolpyruvate + IDP <-> ITP(3-) + oxaloacetate | intracellular | 4.1.1.32, 4.1.1.49 | BIF_01297 | -
alpha-D-Glucose 6-phosphate ketol-isomerase | beta-D-fructofuranose 6-phosphate(2-) <-> alpha-D-glucose 6-phosphate(2-) | intracellular | 5.3.1.9 | BIF_02104 | -
alpha-D-Glucose 1-phosphate 1,6-phosphomutase | alpha-D-glucose 6-phosphate(2-) <-> alpha-D-glucose 1-phosphate(2-) | intracellular | 5.4.2.10, 5.4.2.2, 5.4.2.5, 5.4.2.6, 5.4.2.8 | BIF_01321 | -
alpha-D-Glucose 6-phosphate ketol-isomerase | alpha-D-glucose 6-phosphate(2-) <-> beta-D-glucose 6-phosphate(2-) | intracellular | 5.1.3.15, 5.3.1.9 | BIF_02104 | -
D-glucose-6-phosphate aldose-ketose-isomerase | beta-D-fructofuranose 6-phosphate(2-) <-> beta-D-glucose 6-phosphate(2-) | intracellular | 5.3.1.9 | BIF_02104 | -
ATP:3-phospho-D-glycerate 1-phosphotransferase | 3-phosphonato-D-glyceroyl phosphate(4-) + ADP <-> 3-phospho-D-glycerate + ATP | intracellular | 2.7.2.3 | BIF_00277 | -

Genes: BIF_01437, BIF_02099, BIF_00382, BIF_00419, BIF_00125, BIF_01197, BIF_00391, BIF_00415, BIF_01127, BIF_01682, BIF_01798, BIF_00940, BIF_01901, BIF_02104, BIF_01321, BIF_01803, BIF_00277, BIF_00863, BIF_01769, BIF_00155, BIF_01297